AUG25_reduced_model_CF_ZeLa_P4_Bio147 (LewisLabUCSD/iCHO3K): BILE ACID SYNTHESIS
Organism: an organism or community that the file does not name
49 reactions and 43 genes.

1. GMP synthase (r0301)
   atp c10h12n5o13p3 + ammonium + xanthosine 5'-phosphate -> amp c10h12n5o7p + 2 H+ + diphosphate + gmp c10h12n5o8p  (cytosol)
   Genes: Gmps

2. Cholesterol 25-Hydroxylase (CH25H)
   o2 + H+ + NADPH + chsterol c -> h2o + NADP+ + 25-hydroxycholesterol  (endoplasmic reticulum)
   Genes: Ch25h

3. Cholest-5-ene-3beta,7alpha-diol:NAD+ 3-oxidoreductase Bile acid biosynthesis EC:1.1.1.181 (r0672)
   NADP+ + 25-hydroxycholesterol <-> H+ + NADPH + 7alpha-hydroxycholest-4-en-3-one  (endoplasmic reticulum)
   Genes: Hsd3b7

4. sterol 12-alpha-hydroxylase (P4508B11r), EC 1.14.13.95
   o2 + H+ + NADPH + 7alpha-hydroxycholest-4-en-3-one -> h2o + NADP+ + 7alpha,12alpha-dihydroxycholest-4-en-3-one  (endoplasmic reticulum)
   Genes: LOC100770995

5. Active transport (r1025)
   h2o [endoplasmic reticulum] + atp c10h12n5o13p3 [endoplasmic reticulum] + 7alpha,12alpha-dihydroxycholest-4-en-3-one [endoplasmic reticulum] -> H+ [endoplasmic reticulum] + adp c10h12n5o10p2 [endoplasmic reticulum] + phosphate [endoplasmic reticulum] + 7alpha,12alpha-dihydroxycholest-4-en-3-one [cytosol]

6. aldo-keto reductase family 1, member D1 (delta 4-3-ketosteroid-5-beta-reductase) (AKR1D2), EC 1.3.99.6
   H+ + NADPH + 7alpha,12alpha-dihydroxycholest-4-en-3-one -> NADP+ + 7alpha,12alpha-dihydroxy-5beta-cholestan-3-one  (cytosol)
   Genes: Akr1d1

7. aldo-keto reductase family 1, member C4 (chlordecone reductase; 3-alpha hydroxysteroid dehydrogenase, type I; dihydrodiol dehydrogenase 4) (AKR1C42), EC 1.1.1.50
   H+ + NADH + 7alpha,12alpha-dihydroxy-5beta-cholestan-3-one -> NAD+ + 3alpha,7alpha,12alpha-trihydroxy-5beta-cholestane  (cytosol)
   Genes: LOC100770100

8. GapFill-R04807
   H+ + o2 + NADPH + 3alpha,7alpha,12alpha-trihydroxy-5beta-cholestane <-> h2o + NADP+ + 5beta-Cholestane-3alpha,7alpha,12alpha,26-tetrol  (cytosol)
   Genes: LOC100751584

9. RE2625 (RE2625C)
   NAD+ + 5beta-Cholestane-3alpha,7alpha,12alpha,26-tetrol <-> H+ + NADH + (25R)-3alpha,7alpha,12alpha-trihydroxy-5beta-cholestan-26-al  (cytosol)

10. Aldehyde Dehydrogenase (NAD+) (RE3346C)
   2 H+ + NADH + 3alpha,7alpha,12alpha-trihydroxy-5beta-cholestanoate <-> h2o + NAD+ + (25R)-3alpha,7alpha,12alpha-trihydroxy-5beta-cholestan-26-al  (cytosol)
   Genes: Aldh9a1 or LOC100757371

11. Alpha-Methylacyl Coenzyme A Racemase (HMR_1635)
   (25r)-3alpha,7alpha,12alpha-trihydroxy-5beta-cholestan-26-oyl coenzyme a -> (25s)-3alpha,7alpha,12alpha-trihydroxy-5beta-cholestan-26-oyl coenzyme a  (mitochondrion)
   Genes: LOC100758278

12. Acyl Coenzyme A Oxidase (HMR_1637)
   o2 + (25s)-3alpha,7alpha,12alpha-trihydroxy-5beta-cholestan-26-oyl coenzyme a -> hydrogen peroxide + 3alpha,7alpha,12alpha-trihydroxy-5beta-cholest-24-enoyl coenzyme a  (mitochondrion)
   Genes: Acox3 or Acox1

13. Propanoyl Coenzyme A C-Acyltransferase (HMR_1653)
   CoA + 3a,7a,12a-trihydroxy-5b-24-oxocholestanoyl coenzyme a -> propanoyl-coa + choloyl-coa(4-)  (mitochondrion)
   Genes: LOC100754813 or Scp2 or Myo5b

14. RE1834 (RE1834M)
   h2o + choloyl-coa(4-) <-> CoA + H+ + cholate c  (mitochondrion)
   Genes: LOC100772859 or Acot7

15. RE2649 (RE2649M)
   h2o + propanoyl-coa -> CoA + H+ + propionate (n-c3:0)  (mitochondrion)
   Genes: LOC100753522 or Acot7

16. 5-beta-cholestane-3-alpha,7-alpha,12-alpha-triol 27-hydroxylase (P45027A12m)
   NADP+ + 5beta-Cholestane-3alpha,7alpha,12alpha,26-tetrol -> H+ + NADPH + 3alpha,7alpha,12alpha-trihydroxy-5beta-cholestan-26-al  (mitochondrion)
   Genes: LOC100751584 and Fdx1 and Fdxr

17. 5-beta-cholestane-3-alpha,7-alpha,12-alpha-triol 27-hydroxylase (P45027A13m), EC 1.14.13.15
   h2o + NADP+ + 3alpha,7alpha,12alpha-trihydroxy-5beta-cholestan-26-al <-> 2 H+ + NADPH + 3alpha,7alpha,12alpha-trihydroxy-5beta-cholestanoate  (mitochondrion)
   Genes: LOC100751584 and Fdx1 and Fdxr

18. RE2626M
   5 H+ + 3 o2 + 6 reduced + (25R)-3alpha,7alpha,12alpha-trihydroxy-5beta-cholestan-26-al <-> 4 h2o + 3alpha,7alpha,12alpha-trihydroxy-5beta-cholestanoate + 6 oxidized  (mitochondrion)
   Genes: LOC100751584

19. RE1804M
   5 H+ [cytosol] + 3 o2 [cytosol] + 3alpha,7alpha,26-trihydroxy-5beta-cholestane [mitochondrion] + 6 reduced [cytosol] <-> 4 h2o [mitochondrion] + 6 oxidized [mitochondrion] + 3alpha,7alpha-dihydroxy-5beta-cholestan-26-al [mitochondrion]
   Genes: LOC100751584

20. RE2625M
   5 H+ [cytosol] + 3 o2 [cytosol] + 6 reduced [cytosol] + 5beta-Cholestane-3alpha,7alpha,12alpha,26-tetrol [mitochondrion] <-> 4 h2o [mitochondrion] + 6 oxidized [mitochondrion] + (25R)-3alpha,7alpha,12alpha-trihydroxy-5beta-cholestan-26-al [mitochondrion]
   Genes: LOC100751584

21. RE1807 (RE1807M)
   h2o + NADP+ + 3alpha,7alpha-dihydroxy-5beta-cholestan-26-al <-> 2 H+ + NADPH + 3alpha,7alpha-dihydroxy-5beta-cholestanate  (mitochondrion)
   Genes: LOC100751584 and Fdx1 and Fdxr

22. Aldehyde Dehydrogenase (NAD+) (RE3346M)
   2 H+ + NADH + 3alpha,7alpha,12alpha-trihydroxy-5beta-cholestanoate -> h2o + NAD+ + (25R)-3alpha,7alpha,12alpha-trihydroxy-5beta-cholestan-26-al  (mitochondrion)
   Genes: Aldh2 or Aldh1b1 or Aldh7a1

23. 5-beta-cytochrome P450, family 27, subfamily A, polypeptide 1 (P45027A14m), EC 1.14.13.15
   H+ + o2 + NADPH + 3alpha,7alpha-dihydroxy-5beta-cholestane -> h2o + NADP+ + 3alpha,7alpha,26-trihydroxy-5beta-cholestane  (mitochondrion)
   Genes: LOC100751584 and Fdx1 and Fdxr

24. alcohol dehydrogenase Bile acid biosynthesis EC:1.1.1.1 (r0739)
   NAD+ + 3alpha,7alpha,26-trihydroxy-5beta-cholestane <-> H+ + NADH + 3alpha,7alpha-dihydroxy-5beta-cholestan-26-al  (cytosol)
   Genes: LOC100767061 or Adh7 or Adh5

25. 3Alpha, 7Alpha-Dihydroxy-5Beta-Cholestan-26-Al:NAD+ Oxidoreductase Bile Acid Biosynthesis (r0688)
   h2o + NAD+ + 3alpha,7alpha-dihydroxy-5beta-cholestan-26-al <-> 2 H+ + NADH + 3alpha,7alpha-dihydroxy-5beta-cholestanate  (cytosol)
   Genes: LOC100757658 or Aldh2 or Aldh1b1 or Aldh9a1 or Aldh7a1

26. RE1796 (RE1796M)
   NAD+ + 20-hydroxycholesterol <-> H+ + NADH + 7alpha-hydroxycholest-4-en-3-one  (mitochondrion)
   Genes: LOC100770922

27. RE1810 (RE1810M)
   2 NADP+ + 3alpha,7alpha-dihydroxy-5beta-cholestane <-> 2 H+ + 2 NADPH + 7alpha-hydroxycholest-4-en-3-one  (mitochondrion)

28. Palmitoyl Coenzyme A Hydrolase (RE2649C)
   h2o + propanoyl-coa <-> H+ + CoA + propionate (n-c3:0)  (cytosol)
   Genes: LOC100753259 or LOC100753824 or Acot7 or Baat or LOC100756541 or Them5 or Them4 or LOC100772859 or LOC100773433 or LOC118238884

29. Very-long-chain-fatty-acid-CoA ligase (VLCSp), EC 6.2.1.7
   CoA + atp c10h12n5o13p3 + 3alpha,7alpha,12alpha-trihydroxy-5beta-cholestanoate -> diphosphate + amp c10h12n5o7p + 3alpha,7alpha,12alpha-trihydroxy-5beta-cholestanoyl-coa  (peroxisome)
   Genes: Slc27a2

30. alpha-methylacyl-CoA racemase (AMACRp)
   3alpha,7alpha,12alpha-trihydroxy-5beta-cholestanoyl-coa -> 3alpha,7alpha,12alpha-trihydroxy-5beta-cholestanoyl-coa(s)  (peroxisome)
   Genes: LOC100758278

31. acyl-Coenzyme A oxidase 2, branched chain (ACOX2x)
   o2 + FADH2 + 3alpha,7alpha,12alpha-trihydroxy-5beta-cholestanoyl-coa(s) -> 2 h2o + FAD + 3alpha,7alpha,12alpha-trihydroxy-5beta-cholest-24-enoyl-coa  (peroxisome)
   Genes: Acox2

32. (24R,25R)-3alpha,7alpha,12alpha,24-tetrahydroxy-5beta-cholestanoyl- CoA hydro-lyase (r0744)
   h2o + 3alpha,7alpha,12alpha-trihydroxy-5beta-cholest-24-enoyl-coa -> 3alpha,7alpha,12alpha,24-tetrahydroxy-5beta-cholestanoyl-coa  (peroxisome)
   Genes: Hsd17b4

33. hydroxysteroid (17-beta) dehydrogenase 4 (r0743)
   NAD+ + 3alpha,7alpha,12alpha,24-tetrahydroxy-5beta-cholestanoyl-coa -> H+ + NADH + 3alpha,7alpha,12alpha-trihydroxy-5beta-24-oxocholestanoyl-coa  (peroxisome)
   Genes: Hsd17b4

34. peroxisomal thiolase 2 (SCPx), EC 2.3.1.176
   CoA + 3alpha,7alpha,12alpha-trihydroxy-5beta-24-oxocholestanoyl-coa -> choloyl-coa(4-) + propanoyl-coa  (peroxisome)
   Genes: Scp2

35. RE1834 (RE1834X)
   h2o + choloyl-coa(4-) <-> H+ + CoA + cholate c  (peroxisome)
   Genes: LOC100761464 or LOC100773433 or Baat

36. Propanoyl Coenzyme A:Acetyl Coenzyme A C-Acyltransferase Bile Acid Biosynthesis (r0698)
   4 H+ + chenodeoxycholoyl coenzyme a + propanoyl-coa -> h2o + CoA + 3alpha,7alpha-dihydroxy-5beta-cholestanoyl-coa  (peroxisome)
   Genes: (Acaa2 and Hadhb) or (Hadhb and LOC100754813)

37. alpha-methylacyl-CoA oxidase (AMACR2p)
   0.5 o2 + 3alpha,7alpha-dihydroxy-5beta-cholestanoyl-coa -> h2o + 3alpha,7alpha-dihydroxy-5beta-cholest-24-enoyl-coa  (peroxisome)
   Genes: Acox2 or LOC100758278

38. 3Alpha, 7Alpha, 12Alpha-Trihydroxy-5Beta-Cholest-24-Enoyl Coenzyme A Hydratase (HMR_1706)
   h2o + 3alpha,7alpha-dihydroxy-5beta-cholest-24-enoyl-coa -> 3alpha,7alpha,24-trihydroxy-5beta-cholestanoyl-coa  (peroxisome)
   Genes: Hsd17b4

39. Hydroxysteroid (17-Beta) Dehydrogenase 4 (HSD17B412x)
   o2 + 2 H+ + 2 NADPH + 3alpha,7alpha,24-trihydroxy-5beta-cholestanoyl-coa -> 3 h2o + 2 NADP+ + 3alpha,7alpha-dihydroxy-5beta-cholest-24-enoyl-coa  (peroxisome)
   Genes: Hsd17b4

40. hydroxysteroid (17-beta) dehydrogenase 4 (HSD17B42x)
   h2o + NADP+ + 3alpha,7alpha-dihydroxy-5beta-cholest-24-enoyl-coa -> H+ + NADPH + 3alpha,7alpha-dihydroxy-5beta-24-oxocholestanoyl-coa  (peroxisome)
   Genes: Hsd17b4

41. peroxisomal thiolase 2 (SCP2x)
   CoA + 3alpha,7alpha-dihydroxy-5beta-24-oxocholestanoyl-coa -> chenodeoxycholoyl coenzyme a + propanoyl-coa  (peroxisome)
   Genes: Scp2

42. RE2649 (RE2649X)
   h2o + propanoyl-coa <-> H+ + CoA + propionate  (peroxisome)
   Genes: LOC100761464 or LOC100773433 or Baat

43. 3Alpha, 7Alpha, 12Alpha-Trihydroxy-5Beta-Cholest-24-Enoyl Coenzyme A Hydratase (HMR_1708)
   NAD+ + 3alpha,7alpha,24-trihydroxy-5beta-cholestanoyl-coa -> H+ + NADH + 3alpha,7alpha-dihydroxy-24-oxo-5beta-cholestanoyl coenzyme a  (peroxisome)
   Genes: Hsd17b4

44. Propanoyl Coenzyme A C-Acyltransferase (HMR_1710)
   CoA + 3alpha,7alpha-dihydroxy-24-oxo-5beta-cholestanoyl coenzyme a -> chenodeoxycholoyl coenzyme a + propanoyl-coa  (peroxisome)
   Genes: LOC100754813 or Scp2 or Myo5b

45. Alpha-Methylacyl Coenzyme A Racemase (HMR_1703)
   3alpha,7alpha-dihydroxy-5beta-cholestanoyl-coa <-> 25(s)dhca coenzyme a  (peroxisome)
   Genes: LOC100758278

46. 3Alpha, 7Alpha, 12Alpha-Trihydroxy-5Beta-Cholestanoyl Coenzyme A 24-Hydroxylase (HMR_1704)
   o2 + 25(s)dhca coenzyme a -> hydrogen peroxide + 3alpha,7alpha-dihydroxy-5beta-cholest-24-enoyl-coa  (peroxisome)
   Genes: Acox2

47. Propionyl Coenzyme A C2-Trimethyltridecanoyltransferase (RE1836X)
   o2 + CoA + 3alpha,7alpha-dihydroxy-5beta-cholestanoyl-coa -> h2o + chenodeoxycholoyl coenzyme a + propanoyl-coa  (peroxisome)
   Genes: Scp2

48. hydroxysteroid (17-beta) dehydrogenase 4 (HSD17B4x)
   h2o + NADP+ + 3alpha,7alpha,12alpha-trihydroxy-5beta-cholest-24-enoyl-coa -> H+ + NADPH + 3alpha,7alpha,12alpha-trihydroxy-5beta-24-oxocholestanoyl-coa  (peroxisome)
   Genes: Hsd17b4

49. acyl-Coenzyme A dehydrogenase family, member 9 Bile acid biosynthesis EC:1.3.3.6 (r0706)
   o2 + 3alpha,7alpha,12alpha-trihydroxy-5beta-cholestanoyl-coa -> hydrogen peroxide + 3alpha,7alpha,12alpha-trihydroxy-5beta-cholest-24-enoyl-coa  (peroxisome)
   Genes: Acad9

Genes: Gmps, Hsd17b4, Acox2, LOC100770100, Akr1d1, LOC100758278, Ch25h, LOC100751584, Acox3, Acox1, LOC100754813, Scp2, Myo5b, Fdx1, Fdxr, LOC100770995, Hsd3b7, LOC100757658, Aldh2, Aldh1b1, Aldh9a1, Aldh7a1, Acaa2, Hadhb, Acad9, LOC100767061, Adh7, Adh5, LOC100770922, LOC100772859, Acot7, LOC100761464, LOC100773433, Baat, LOC100753259, LOC100753824, LOC100756541, Them5, Them4, LOC118238884, LOC100753522, LOC100757371, Slc27a2